# Biosynthesis of cofactors - Streptococcus equi subsp. equi 4047
KEGG pathway seu01240
Organism: Streptococcus equi subsp. equi 4047 (Prokaryotes > Bacteria > Bacilli > Streptococcus)
Derived from the reference map by orthology, which does not show that the pathway is active here.
Class: Pathway map

[Pyrimidine ribonucleotide biosynthesis, UMP => UDP/UTP,CDP/CTP (module M00052, complete in this genome)]
1. UMP <=> UDP. ATP + UMP <=> ADP + UDP (R00158, EC 2.7.4.22). Catalysed by uridylate kinase: SEQ_1643.
2. UDP <=> UTP. ATP + UDP <=> ADP + UTP (R00156, EC 2.7.4.6). Catalysed by nucleoside-diphosphate kinase: SEQ_1118.
3. UTP => CTP. ATP + UTP + Ammonia <=> ADP + Orthophosphate + CTP (R00571, EC 6.3.4.2). Catalysed by CTP synthase: SEQ_1945. Alternatively: ATP + UTP + L-Glutamine + H2O <=> ADP + Orthophosphate + CTP + L-Glutamate (R00573, EC 6.3.4.2). Catalysed by CTP synthase: SEQ_1945.
4. CTP <=> CDP. ATP + CDP <=> ADP + CTP (R00570, EC 2.7.4.6). Catalysed by nucleoside-diphosphate kinase: SEQ_1118.

[Coenzyme A biosynthesis, pantothenate => CoA (module M00120, complete in this genome)]
1. Pantothenate => D-4'-Phosphopantothenate. ATP + Pantothenate <=> ADP + D-4'-Phosphopantothenate (R03018, EC 2.7.1.33). Catalysed by type I pantothenate kinase: SEQ_1056.
2. D-4'-Phosphopantothenate => (R)-4'-Phosphopantothenoyl-L-cysteine. CTP + D-4'-Phosphopantothenate + L-Cysteine <=> CMP + Diphosphate + (R)-4'-Phosphopantothenoyl-L-cysteine (R04231, EC 6.3.2.5). Catalysed by phosphopantothenate---cysteine ligase (CTP): SEQ_1074.
3. (R)-4'-Phosphopantothenoyl-L-cysteine => Pantetheine 4'-phosphate. (R)-4'-Phosphopantothenoyl-L-cysteine <=> Pantetheine 4'-phosphate + CO2 (R03269, EC 4.1.1.36). Catalysed by phosphopantothenoylcysteine decarboxylase: SEQ_1073.
4. Pantetheine 4'-phosphate => Dephospho-CoA. ATP + Pantetheine 4'-phosphate <=> Diphosphate + Dephospho-CoA (R03035, EC 2.7.7.3). Catalysed by pantetheine-phosphate adenylyltransferase: SEQ_0605.
5. Dephospho-CoA => CoA. ATP + Dephospho-CoA <=> ADP + CoA (R00130, EC 2.7.1.24). Catalysed by dephospho-CoA kinase: SEQ_1609.

[Adenine ribonucleotide biosynthesis, IMP => ADP,ATP (module M00049, complete in this genome)]
1. IMP => N6-(1,2-Dicarboxyethyl)-AMP. GTP + IMP + L-Aspartate <=> GDP + Orthophosphate + N6-(1,2-Dicarboxyethyl)-AMP (R01135, EC 6.3.4.4). Catalysed by adenylosuccinate synthase: SEQ_2113.
2. N6-(1,2-Dicarboxyethyl)-AMP => AMP. N6-(1,2-Dicarboxyethyl)-AMP <=> Fumarate + AMP (R01083, EC 4.3.2.2). Catalysed by adenylosuccinate lyase: SEQ_0037.
3. AMP => ADP. ATP + AMP <=> 2 ADP (R00127, EC 2.7.4.3). Catalysed by adenylate kinase: SEQ_0076.
4. ADP => ATP. ATP + NDP <=> ADP + Nucleoside triphosphate (R00331, EC 2.7.4.6). Catalysed by nucleoside-diphosphate kinase: SEQ_1118.

[C1-unit interconversion, prokaryotes (module M00140, complete in this genome)]
1. Tetrahydrofolate => 5,10-Methylenetetrahydrofolate. 5,10-Methylenetetrahydrofolate + Glycine + H2O <=> Tetrahydrofolate + L-Serine (R00945, EC 2.1.2.1). Catalysed by glycine hydroxymethyltransferase: SEQ_1165.
2. 5,10-Methylenetetrahydrofolate <=> 5,10-Methenyltetrahydrofolate. 5,10-Methylenetetrahydrofolate + NADP+ <=> 5,10-Methenyltetrahydrofolate + NADPH (R01220, EC 1.5.1.5). Catalysed by methylenetetrahydrofolate dehydrogenase (NADP+) / methenyltetrahydrofolate cyclohydrolase: SEQ_0638.
3. 5,10-Methenyltetrahydrofolate <=> 10-Formyltetrahydrofolate. 5,10-Methenyltetrahydrofolate + H2O <=> 10-Formyltetrahydrofolate + H+ (R01655, EC 3.5.4.9). Catalysed by methylenetetrahydrofolate dehydrogenase (NADP+) / methenyltetrahydrofolate cyclohydrolase: SEQ_0638.
4. 10-Formyltetrahydrofolate => Tetrahydrofolate. Tetrahydrofolate + Formate + ATP <=> ADP + Orthophosphate + 10-Formyltetrahydrofolate (R00943, EC 6.3.4.3). Catalysed by formate--tetrahydrofolate ligase: SEQ_1075.

[De novo pyrimidine biosynthesis, glutamine (+ PRPP) => UMP (module M00051, partly present)]
1. L-Glutamine => Carbamoyl phosphate. 2 ATP + L-Glutamine + HCO3- + H2O <=> 2 ADP + Orthophosphate + L-Glutamate + Carbamoyl phosphate (R00575, EC 6.3.5.5). Catalysed by carbamoyl-phosphate synthase large subunit: SEQ_1313; carbamoyl-phosphate synthase small subunit: SEQ_1314.
2. Carbamoyl phosphate => N-Carbamoyl-L-aspartate. Carbamoyl phosphate + L-Aspartate <=> Orthophosphate + N-Carbamoyl-L-aspartate (R01397, EC 2.1.3.2). Catalysed by aspartate carbamoyltransferase catalytic subunit: SEQ_1315.
3. N-Carbamoyl-L-aspartate => (S)-Dihydroorotate. (S)-Dihydroorotate + H2O <=> N-Carbamoyl-L-aspartate (R01993, EC 3.5.2.3). Catalysed by dihydroorotase: SEQ_1342.
4. (S)-Dihydroorotate => Orotate. (S)-Dihydroorotate + Fumarate <=> Orotate + Succinate (R01867, EC 1.3.98.1). Catalysed by dihydroorotate dehydrogenase (fumarate): SEQ_0655.
5. Orotate + 5-Phospho-alpha-D-ribose 1-diphosphate => Orotidine 5'-phosphate. Orotidine 5'-phosphate + Diphosphate <=> Orotate + 5-Phospho-alpha-D-ribose 1-diphosphate (R01870, EC 2.4.2.10). Catalysed by orotate phosphoribosyltransferase: SEQ_1349.
6. Orotidine 5'-phosphate => UMP. Orotidine 5'-phosphate <=> UMP + CO2 (R00965, EC 4.1.1.23). Catalysed by orotidine-5'-phosphate decarboxylase: SEQ_1350.

[Pimeloyl-ACP biosynthesis, BioC-BioH pathway, malonyl-ACP => pimeloyl-ACP (module M00572, partly present)]
1. Malonyl-[acyl-carrier protein] => Malonyl-[acp] methyl ester. Reaction R09543. No gene is listed for this step.
2. Malonyl-[acp] methyl ester => 3-Ketoglutaryl-[acp] methyl ester. Malonyl-[acp] methyl ester + Malonyl-[acyl-carrier protein] <=> 3-Ketoglutaryl-[acp] methyl ester + CO2 + Acyl-carrier protein (R10115, EC 2.3.1.179). Catalysed by 3-oxoacyl-[acyl-carrier-protein] synthase II: SEQ_0483.
3. 3-Ketoglutaryl-[acp] methyl ester => 3-Hydroxyglutaryl-[acp] methyl ester. 3-Ketoglutaryl-[acp] methyl ester + NADPH + H+ <=> 3-Hydroxyglutaryl-[acp] methyl ester + NADP+ (R10116, EC 1.1.1.100). Catalysed by 3-oxoacyl-[acyl-carrier protein] reductase: SEQ_0482, SEQ_1668.
4. 3-Hydroxyglutaryl-[acp] methyl ester => Enoylglutaryl-[acp] methyl ester. 3-Hydroxyglutaryl-[acp] methyl ester <=> Enoylglutaryl-[acp] methyl ester + H2O (R10117, EC 4.2.1.59). Catalysed by 3-hydroxyacyl-[acyl-carrier-protein] dehydratase: SEQ_0485.
5. Enoylglutaryl-[acp] methyl ester => Glutaryl-[acp] methyl ester. Reaction R10118. No gene is listed for this step.
6. Glutaryl-[acp] methyl ester => 3-Ketopimeloyl-[acp] methyl ester. Glutaryl-[acp] methyl ester + Malonyl-[acyl-carrier protein] <=> 3-Ketopimeloyl-[acp] methyl ester + CO2 + Acyl-carrier protein (R10119, EC 2.3.1.179). Catalysed by 3-oxoacyl-[acyl-carrier-protein] synthase II: SEQ_0483.
7. 3-Ketopimeloyl-[acp] methyl ester => 3-Hydroxypimeloyl-[acp] methyl ester. 3-Ketopimeloyl-[acp] methyl ester + NADPH + H+ <=> 3-Hydroxypimeloyl-[acp] methyl ester + NADP+ (R10120, EC 1.1.1.100). Catalysed by 3-oxoacyl-[acyl-carrier protein] reductase: SEQ_0482, SEQ_1668.
8. 3-Hydroxypimeloyl-[acp] methyl ester => Enoylpimeloyl-[acp] methyl ester. 3-Hydroxypimeloyl-[acp] methyl ester <=> Enoylpimeloyl-[acp] methyl ester + H2O (R10121, EC 4.2.1.59). Catalysed by 3-hydroxyacyl-[acyl-carrier-protein] dehydratase: SEQ_0485.
9. Enoylpimeloyl-[acp] methyl ester => Pimeloyl-[acyl-carrier protein] methyl ester. Reaction R10122. No gene is listed for this step.
10. Pimeloyl-[acyl-carrier protein] methyl ester => Pimeloyl-[acyl-carrier protein]. Reaction R09725. No gene is listed for this step.

[Further reactions]
  L-Glutamate => L-Glutamyl-tRNA(Glu). tRNA(Glu) + L-Glutamate + ATP <=> L-Glutamyl-tRNA(Glu) + Diphosphate + AMP (R05578, EC 6.1.1.24). Catalysed by nondiscriminating glutamyl-tRNA synthetase: SEQ_0300.
  Riboflavin => FMN. ATP + Riboflavin <=> ADP + FMN (R00549, EC 2.7.1.26). Catalysed by riboflavin kinase / FMN adenylyltransferase: SEQ_1037.
  FMN => FAD. ATP + FMN <=> Diphosphate + FAD (R00161, EC 2.7.7.2). Catalysed by riboflavin kinase / FMN adenylyltransferase: SEQ_1037.
  Adenylyl-[sulfur-carrier protein] => Thiocarboxy-[sulfur-carrier protein]. [Enzyme]-S-sulfanylcysteine + Adenylyl-[sulfur-carrier protein] + Reduced acceptor <=> AMP + Thiocarboxy-[sulfur-carrier protein] + [Enzyme]-cysteine + Acceptor (R07461, EC 2.8.1.4). Catalysed by tRNA uracil 4-sulfurtransferase: SEQ_0997.
  Nicotinate D-ribonucleotide => Deamino-NAD+. ATP + Nicotinate D-ribonucleotide <=> Diphosphate + Deamino-NAD+ (R03005, EC 2.7.7.18). Catalysed by nicotinate-nucleotide adenylyltransferase: SEQ_1910.
  Deamino-NAD+ => NAD+. ATP + Deamino-NAD+ + Ammonia <=> AMP + Diphosphate + NAD+ (R00189, EC 6.3.1.5). Catalysed by NAD+ synthase: SEQ_1792.
  D-Fructose 6-phosphate => D-Mannose 6-phosphate. D-Mannose 6-phosphate <=> D-Fructose 6-phosphate (R00772, EC 5.3.1.8). Catalysed by mannose-6-phosphate isomerase: SEQ_0434.
  7,8-Dihydroneopterin => 6-(Hydroxymethyl)-7,8-dihydropterin. 7,8-Dihydroneopterin <=> Glycolaldehyde + 6-(Hydroxymethyl)-7,8-dihydropterin (R03504, EC 4.1.2.25). Catalysed by 7,8-dihydroneopterin aldolase/epimerase/oxygenase: SEQ_1126.
  6-(Hydroxymethyl)-7,8-dihydropterin => Dihydropteroate. 6-(Hydroxymethyl)-7,8-dihydropterin + 4-Aminobenzoate <=> Dihydropteroate + H2O (R03066, EC 2.5.1.15). Catalysed by dihydropteroate synthase: SEQ_1125.
  6-Hydroxymethyl-7,8-dihydropterin diphosphate => Dihydropteroate. 6-Hydroxymethyl-7,8-dihydropterin diphosphate + 4-Aminobenzoate <=> Diphosphate + Dihydropteroate (R03067, EC 2.5.1.15). Catalysed by dihydropteroate synthase: SEQ_1125.
  Dihydropteroate => Dihydrofolate. ATP + Dihydropteroate + L-Glutamate <=> ADP + Orthophosphate + Dihydrofolate (R02237, EC 6.3.2.12, 6.3.2.17). Catalysed by dihydrofolate synthase / folylpolyglutamate synthase: SEQ_1123.
  Dihydrofolate <=> Tetrahydrofolate. Tetrahydrofolate + NAD+ <=> Dihydrofolate + NADH + H+ (R00936, EC 1.5.1.3). Catalysed by dihydrofolate reductase: SEQ_1111.
  Dihydrofolate <=> Tetrahydrofolate. Tetrahydrofolate + NADP+ <=> Dihydrofolate + NADPH + H+ (R00939, EC 1.5.1.3). Catalysed by dihydrofolate reductase: SEQ_1111.
  D-Glucose 1-phosphate => UDP-glucose. UTP + D-Glucose 1-phosphate <=> Diphosphate + UDP-glucose (R00289, EC 2.7.7.9). Catalysed by UTP--glucose-1-phosphate uridylyltransferase: hasC1 (SEQ_0271), gtaB2 (SEQ_0289).
  UDP-glucose => UDP-glucuronate. UDP-glucose + H2O + 2 NAD+ <=> UDP-glucuronate + 2 NADH + 2 H+ (R00286, EC 1.1.1.22). Catalysed by UDPglucose 6-dehydrogenase: SEQ_0270.
  beta-D-Glucuronoside => D-Glucuronate. H2O + beta-D-Glucuronoside <=> D-Glucuronate + Alcohol (R01478, EC 3.2.1.31). Catalysed by beta-glucuronidase: SEQ_0713.
  2-Dehydropantoate => (R)-Pantoate. (R)-Pantoate + NADP+ <=> 2-Dehydropantoate + NADPH + H+ (R02472, EC 1.1.1.169). Catalysed by 2-dehydropantoate 2-reductase: SEQ_1302.
  Thiamine => Thiamin diphosphate. ATP + Thiamine <=> AMP + Thiamin diphosphate (R00619, EC 2.7.6.2). Catalysed by thiamine pyrophosphokinase: SEQ_0335.
  L-Valine <=> 3-Methyl-2-oxobutanoic acid. L-Valine + 2-Oxoglutarate <=> 3-Methyl-2-oxobutanoic acid + L-Glutamate (R01214, EC 2.6.1.42). Catalysed by branched-chain amino acid aminotransferase: SEQ_1337.
  Chorismate => 4-Amino-4-deoxychorismate. Chorismate + L-Glutamine <=> 4-Amino-4-deoxychorismate + L-Glutamate (R01716, EC 2.6.1.85). Catalysed by para-aminobenzoate synthetase / 4-amino-4-deoxychorismate lyase: SEQ_2030.
  4-Amino-4-deoxychorismate => 4-Aminobenzoate. 4-Amino-4-deoxychorismate <=> 4-Aminobenzoate + Pyruvate (R05553, EC 4.1.3.38). Catalysed by para-aminobenzoate synthetase / 4-amino-4-deoxychorismate lyase: SEQ_2030.
  GTP => 7,8-Dihydroneopterin 3'-triphosphate. GTP + H2O <=> 7,8-Dihydroneopterin 3'-triphosphate + Formate (R00424, EC 3.5.4.16). Catalysed by GTP cyclohydrolase IA: SEQ_1124.
  NAD+ => NADP+. ATP + NAD+ <=> ADP + NADP+ (R00104, EC 2.7.1.23). Catalysed by NAD+ kinase: SEQ_1144.
  Dihydrofolate <=> Folate. Dihydrofolate + NAD+ <=> Folate + NADH + H+ (R02235, EC 1.5.1.3). Catalysed by dihydrofolate reductase: SEQ_1111.
  Folate => Tetrahydrofolate. Tetrahydrofolate + 2 NAD+ <=> Folate + 2 NADH + 2 H+ (R00937, EC 1.5.1.3). Catalysed by dihydrofolate reductase: SEQ_1111.
  Tetrahydrofolate <=> THF-L-glutamate. ATP + Tetrahydrofolate + L-Glutamate <=> ADP + Orthophosphate + THF-L-glutamate (R00942, EC 6.3.2.17). Catalysed by dihydrofolate synthase / folylpolyglutamate synthase: SEQ_1123.
  Folate => Tetrahydrofolate. Tetrahydrofolate + 2 NADP+ <=> Folate + 2 NADPH + 2 H+ (R00940, EC 1.5.1.3). Catalysed by dihydrofolate reductase: SEQ_1111.
  Dihydrofolate <=> Folate. Dihydrofolate + NADP+ <=> Folate + NADPH + H+ (R02236, EC 1.5.1.3). Catalysed by dihydrofolate reductase: SEQ_1111.
  Enzyme N6-(dihydrolipoyl)lysine <=> Enzyme N6-(lipoyl)lysine. Enzyme N6-(dihydrolipoyl)lysine + NAD+ <=> Enzyme N6-(lipoyl)lysine + NADH + H+ (R07618, EC 1.8.1.4). Catalysed by dihydrolipoyl dehydrogenase: SEQ_1403.
  Pyridoxal <=> Pyridoxal phosphate. ATP + Pyridoxal <=> ADP + Pyridoxal phosphate (R00174, EC 2.7.1.35). Catalysed by pyridoxine kinase: SEQ_1083, SEQ_1953.
  L-Methionine => S-Adenosyl-L-methionine. Orthophosphate + Diphosphate + S-Adenosyl-L-methionine <=> ATP + L-Methionine + H2O (R00177, EC 2.5.1.6). Catalysed by S-adenosylmethionine synthetase: SEQ_0706.
  Nicotinate => Nicotinate D-ribonucleotide. Nicotinate D-ribonucleotide + Diphosphate + ADP + Orthophosphate <=> Nicotinate + 5-Phospho-alpha-D-ribose 1-diphosphate + ATP + H2O + H+ (R01724, EC 6.3.4.21). Catalysed by nicotinate phosphoribosyltransferase: SEQ_1793.
  Pyridoxine <=> Pyridoxine phosphate. ATP + Pyridoxine <=> ADP + Pyridoxine phosphate (R01909, EC 2.7.1.35). Catalysed by pyridoxine kinase: SEQ_1083, SEQ_1953.
  L-Cysteine => [Enzyme]-S-sulfanylcysteine. [Enzyme]-cysteine + L-Cysteine <=> [Enzyme]-S-sulfanylcysteine + L-Alanine (R07460, EC 2.8.1.7). Catalysed by cysteine desulfurase: SEQ_0996, SEQ_1140.
  Octanoic acid => [Lipoyl-carrier protein E2]-N6-octanoyl-L-lysine. ATP + Octanoic acid + Lipoyl-carrier protein E2 <=> [Lipoyl-carrier protein E2]-N6-octanoyl-L-lysine + AMP + Diphosphate (R12429, EC 6.3.1.20). Catalysed by lipoate---protein ligase: SEQ_1402.
  7,8-Dihydrobiopterin => Tetrahydrobiopterin. Tetrahydrobiopterin + NADP+ <=> 7,8-Dihydrobiopterin + NADPH + H+ (R11765, EC 1.5.1.3). Catalysed by dihydrofolate reductase: SEQ_1111.
  THF-polyglutamate <=> THF-polyglutamate. ATP + THF-polyglutamate(n) + L-Glutamate <=> ADP + Orthophosphate + THF-polyglutamate(n+1) (R04241, EC 6.3.2.17). Catalysed by dihydrofolate synthase / folylpolyglutamate synthase: SEQ_1123.

[Other genes on the map]
  SEQ_1127: 2-amino-4-hydroxy-6-hydroxymethyldihydropteridi ne pyrophosphokinase [K00950; EC 2.7.6.3]

[Modules complete in this genome]
  Adenine ribonucleotide biosynthesis, IMP => ADP,ATP (M00049)
  Pyrimidine ribonucleotide biosynthesis, UMP => UDP/UTP,CDP/CTP (M00052)
  C1-unit interconversion, prokaryotes (M00140)
  Coenzyme A biosynthesis, pantothenate => CoA (M00120)
